A KEGG organism pathway
Organism: Novosphingobium sp. ES2-1 (Prokaryotes > Bacteria > Alphaproteobacteria > Novosphingobium)
The steps and any description are KEGG's general ones. This genome's genes are matched to them by orthology.
Only part of this genome's gene assignments is listed here.

Reactions
L-Methionine => S-Adenosyl-L-methionine. Orthophosphate + Diphosphate + S-Adenosyl-L-methionine <=> ATP + L-Methionine + H2O (R00177, EC 2.5.1.6). Catalysed by S-adenosylmethionine synthetase: IM701_14015.
cis-beta-D-Glucosyl-2-hydroxycinnamate => cis-2-Hydroxycinnamate. cis-beta-D-Glucosyl-2-hydroxycinnamate + H2O <=> cis-2-Hydroxycinnamate + D-Glucose (R04998, EC 3.2.1.21). Catalysed by beta-glucosidase: IM701_04165, IM701_09135, IM701_09180, IM701_16180, IM701_18015; beta-glucosidase: IM701_01145, IM701_04810.
3-Dehydroshikimate => 3,5-Dehydroshikimate. 3-Dehydroshikimate + NADP+ <=> 3,5-Dehydroshikimate + NADPH + H+ (R12885, EC 1.1.1.25). Catalysed by shikimate dehydrogenase: aroE (IM701_15180).

Name of this pathway: Biosynthesis of various plant secondary metabolites - Novosphingobium sp. ES2-1
KEGG pathway novo00999
Class: Metabolism > Biosynthesis of other secondary metabolites
